Generic genome-scale metabolic model of Homo sapiens (QuantitativeBiology/ai-hackathon-humangem): Tyrosine metabolism
Organism: Homo sapiens
77 reactions and 50 genes.

1. Tyrosinase, EC 1.14.18.-
   5,6-dihydroxyindole-2-carboxylate → Melanin  (cytosol)
   Genes: TYRP1
   Evidence: PMID 9434945

2. Steryl-Sulfatase, EC 3.1.6.2
   3,3-diiodo-L-thyronine-4-O-sulfate + H2O ⇌ 3,3-diiodo-L-thyronine + H+ + sulfate  (Golgi apparatus)
   Genes: STS
   Evidence: PMID 11861502, 2765556, 3988241, 7263841, 8767510

3. Steryl-Sulfatase, EC 3.1.6.2
   3,5-diiodo-L-thyronine-4-O-sulfate + H2O ⇌ 3,5-diiodo-L-thyronine + H+ + sulfate  (Golgi apparatus)
   Genes: STS
   Evidence: PMID 11861502, 2765556, 3988241, 7263841, 8767510

4. Steryl-Sulfatase, EC 3.1.6.2
   3-monoiodo-L-thyronine-4-O-sulfate + H2O ⇌ 3-monoiodo-L-thyronine + H+ + sulfate  (Golgi apparatus)
   Genes: STS
   Evidence: PMID 11861502, 2765556, 3988241, 7263841, 8767510

5. Steryl-Sulfatase, EC 3.1.6.2
   3,3-diiodo-L-thyronine-4-O-sulfate + H2O ⇌ 3,3-diiodo-L-thyronine + H+ + sulfate  (endoplasmic reticulum)
   Genes: STS
   Evidence: PMID 11861502, 2765556, 3988241, 7263841, 8767510

6. Steryl-Sulfatase, EC 3.1.6.2
   3,5-diiodo-L-thyronine-4-O-sulfate + H2O ⇌ 3,5-diiodo-L-thyronine + H+ + sulfate  (endoplasmic reticulum)
   Genes: STS
   Evidence: PMID 11861502, 2765556, 3988241, 7263841, 8767510

7. Steryl-Sulfatase, EC 3.1.6.2
   3-monoiodo-L-thyronine-4-O-sulfate + H2O ⇌ 3-monoiodo-L-thyronine + H+ + sulfate  (endoplasmic reticulum)
   Genes: STS
   Evidence: PMID 11861502, 2765556, 3988241, 7263841, 8767510

8. Glucuronosyltransferase, EC 2.4.1.17
   UDP-glucuronate + 3,5,3,5-Tetraiodothyroacetate → H+ + UDP + 3,5,3,5-Tetraiodothyroacetate-Beta-D-Glucuronoside  (cytosol)
   Genes: UGT1A1
   Evidence: PMID 3090812, 7364927, 8070342, 9633995

9. Glucuronosyltransferase, EC 2.4.1.17
   UDP-glucuronate + 3,5,3,5-Tetraiodothyroacetate → H+ + UDP + 3,5,3,5-Tetraiodothyroacetate-Beta-D-Glucuronoside  (endoplasmic reticulum)
   Genes: UGT2B10 or UGT2B28 or UGT2B4 or UGT1A6 or UGT2B7 or UGT2B15 or UGT2B17 or UGT2B11 or UGT1A5 or UGT1A9 or UGT1A1 or UGT1A10 or UGT1A3 or UGT1A7 or UGT1A4
   Evidence: PMID 3090812, 7364927, 8070342, 9633995

10. Glucuronosyltransferase, EC 2.4.1.17
   UDP-glucuronate + 3,3,5-Triiodothyroacetate → H+ + UDP + 3,3,5-Triiodothyroacetate-Beta-D-Glucuronoside  (cytosol)
   Genes: UGT1A1
   Evidence: PMID 2229315, 8070342, 9633995

11. Glucuronosyltransferase, EC 2.4.1.17
   UDP-glucuronate + 3,3,5-Triiodothyroacetate → H+ + UDP + 3,3,5-Triiodothyroacetate-Beta-D-Glucuronoside  (endoplasmic reticulum)
   Genes: UGT2B10 or UGT2B28 or UGT2B4 or UGT1A6 or UGT2B7 or UGT2B15 or UGT2B17 or UGT2B11 or UGT1A5 or UGT1A9 or UGT1A1 or UGT1A10 or UGT1A3 or UGT1A7 or UGT1A4
   Evidence: PMID 2229315, 8070342, 9633995

12. Glucuronosyltransferase, EC 2.4.1.17
   UDP-glucuronate + 3,5,3-Triiodothyroacetate → H+ + UDP + 3,5,3-Triiodothyroacetate-Beta-D-Glucuronoside  (cytosol)
   Genes: UGT1A1
   Evidence: PMID 2229315, 8070342, 9633995

13. Glucuronosyltransferase, EC 2.4.1.17
   UDP-glucuronate + 3,5,3-Triiodothyroacetate → H+ + UDP + 3,5,3-Triiodothyroacetate-Beta-D-Glucuronoside  (endoplasmic reticulum)
   Genes: UGT2B10 or UGT2B28 or UGT2B4 or UGT1A6 or UGT2B7 or UGT2B15 or UGT2B17 or UGT2B11 or UGT1A5 or UGT1A9 or UGT1A1 or UGT1A10 or UGT1A3 or UGT1A7 or UGT1A4
   Evidence: PMID 2229315, 8070342, 9633995

14. Glucuronosyltransferase, EC 2.4.1.17
   UDP-glucuronate + 3,5-Diiodothyroacetate → H+ + UDP + 3,5-Diiodothyroacetate-Beta-D-Glucuronoside  (cytosol)
   Genes: UGT1A1
   Evidence: PMID 2627761, 7410532, 8070342, 9633995

15. Glucuronosyltransferase, EC 2.4.1.17
   UDP-glucuronate + 3,5-Diiodothyroacetate → H+ + UDP + 3,5-Diiodothyroacetate-Beta-D-Glucuronoside  (endoplasmic reticulum)
   Genes: UGT2B10 or UGT2B28 or UGT2B4 or UGT1A6 or UGT2B7 or UGT2B15 or UGT2B17 or UGT2B11 or UGT1A5 or UGT1A9 or UGT1A1 or UGT1A10 or UGT1A3 or UGT1A7 or UGT1A4
   Evidence: PMID 2627761, 7410532, 8070342, 9633995

16. Glutathione Transferase, EC 2.5.1.18
   GSH + L-dopaquinone ⇌ 5-S-glutathionyl-L-dopa  (peroxisome)
   Genes: GSTK1
   Evidence: PMID 10903891

17. Glutathione Transferase, EC 2.5.1.18
   adrenochrome + GSH ⇌ 5-S-glutathionyl-adrenochrome hydroquinone  (peroxisome)
   Genes: GSTK1
   Evidence: PMID 9038184, 9164836

18. Glutathione Transferase, EC 2.5.1.18
   GSH + noradrenochrome ⇌ 5-S-glutathionyl-noradrenochrome hydroquinone  (peroxisome)
   Genes: GSTK1
   Evidence: PMID 9038184, 9164836

19. Glutathione Transferase, EC 2.5.1.18
   GSH + L-dopachrome ⇌ 5-S-glutathionyl-dopachrome hydroquinone  (peroxisome)
   Genes: GSTK1
   Evidence: PMID 10903891

20. Peroxidase, EC 1.11.1.7
   dopamine + H2O2 → dopamine-O-quinone + 2 H2O  (lysosome)
   Genes: MPO
   Evidence: PMID 9164836

21. Peroxidase, EC 1.11.1.7
   dopamine + H2O2 → dopamine-O-quinone + 2 H2O  (peroxisome)
   Evidence: PMID 9164836

22. Glutathione Transferase, EC 2.5.1.18
   dopamine-O-quinone + GSH ⇌ 5-S-glutathionyl-dopamine  (peroxisome)
   Genes: GSTK1
   Evidence: PMID 10903891, 9164836

23. Tyrosinase, EC 1.14.18.1
   hordenine + O2 → H2O + N,N-dimethyldopaminequinone  (Golgi apparatus)
   Genes: TYR
   Evidence: PMID 10620346

24. Tyrosinase, EC 1.14.18.1
   hordenine + O2 → H2O + N,N-dimethyldopaminequinone  (lysosome)
   Genes: TYR
   Evidence: PMID 10620346

25. Methionine Synthase, EC 2.1.1.13
   noradrenaline → 5 H+ + noradrenochrome  (endoplasmic reticulum)

26. L-phenylalanine carboxy-lyase (phenylethylamine-forming), EC 4.1.1.28
   H+ + phenylalanine → CO2 + phenethylamine  (cytosol)
   Genes: DDC

27. Phenethylamine:oxygen oxidoreductase (deaminating), EC 1.4.3.4, 1.4.3.21
   H2O + O2 + phenethylamine → H+ + H2O2 + NH3 + phenylacetaldehyde  (cytosol)
   Genes: AOC1 or MAOB or AOC3 or AOC2 or MAOA

28. Phenylacetaldehyde:NAD+ oxidoreductase, EC 1.2.1.5, 1.2.1.39
   H2O + NAD+ + phenylacetaldehyde → 2 H+ + NADH + phenylacetate  (cytosol)
   Genes: ALDH3B1 or ALDH3A1 or ALDH3B2
   Evidence: PMID 15230339

29. Aldehyde:NADP+ oxidoreductase, EC 1.2.1.5
   2 H+ + NADPH + phenylacetate ⇌ H2O + NADP+ + phenylacetaldehyde  (cytosol)
   Genes: ALDH3B1 or ALDH3A1 or ALDH3B2
   Evidence: PMID 17379813, 18621017

30. Formation of Tyraminium
   H+ + NADPH + O2 + phenethylamine → H2O + NADP+ + tyramine  (cytosol)
   Evidence: PMID 23683503

31. aryl sulfotransferase (PAPS), EC 2.8.2.1
   PAPS + tyramine → H+ + PAP + tyramine-O-sulfate  (cytosol)
   Genes: SULT1A1 or SULT1A2 or SULT1A4 or SULT1A3

32. Formation of Dopamine
   H+ + NADPH + O2 + tyramine → dopamine + H2O + NADP+  (cytosol)
   Evidence: PMID 23683503

33. aryl sulfotransferase (dopamine), EC 2.8.2.1
   dopamine + PAPS → dopamine-3-O-sulfate + H+ + PAP  (cytosol)
   Genes: SULT1A1 or SULT1A2 or SULT1A4 or SULT1A3

34. Dopamine 4-O-Sulfotransferase, EC 2.8.2.1
   dopamine + PAPS → H+ + PAP + Dopamine 4-O-Sulphate  (cytosol)
   Genes: SULT1A1 or SULT1A3
   Evidence: PMID 23683503

35. Dopamine 4-O-Glucuronidation, EC 2.4.1.17
   dopamine + UDP-glucuronate → H+ + UDP + Dopamine-4-O-Glucuronide  (cytosol)
   Evidence: PMID 19116261

36. Dopamine 3-O-Glucuronidation, EC 2.4.1.17
   dopamine + UDP-glucuronate → H+ + UDP + Dopamine-3-O-Glucuronide  (cytosol)
   Evidence: PMID 23683503

37. Tyrosinase: Dopamine Oxidation, EC 1.14.18.1
   2 dopamine + O2 → 2 dopamine-O-quinone + 2 H2O  (cytosol)
   Genes: TYR
   Evidence: PMID 10563835

38. Dopamine-O-Quinone Oxidase
   dopamine-O-quinone + H2O2 → H2O + 6-Hydroxydopamine-Quinone  (cytosol)
   Evidence: PMID 10563835

39. Dopamine-O-Quinone Cysteine Addition
   cysteine + dopamine-O-quinone → 5-S-Cysteinyldopamine  (cytosol)
   Evidence: PMID 14985818, 9952424

40. homogentisate hydroxylation, EC 4.1.1.-
   homogentisate + NADPH + O2 → CO2 + gentisate aldehyde + H2O + NADP+  (cytosol)

41. Gentisate aldehyde:NAD+ oxidoreductase, EC 1.2.1.29
   gentisate aldehyde + H2O + NAD+ → 2,5-dihydroxybenzoate + 2 H+ + NADH  (cytosol)
   Genes: AOX1
   Evidence: PMID 11569919, 16143537

42. aldehyde oxidase (gentisate aldehyde), EC 1.2.3.1
   gentisate aldehyde + H2O + O2 → 2,5-dihydroxybenzoate + H+ + H2O2  (cytosol)
   Genes: AOX1
   Evidence: PMID 11569919, 16143537

43. NADPH:oxygen oxidoreductase, EC 1.11.1.-, 1.6.3.1
   H+ + NADPH + O2 → H2O2 + NADP+  (cytosol)
   Genes: DUOX1 or DUOX2

44. sulfotransferase (noradrenaline), EC 2.8.2.1
   noradrenaline + PAPS → H+ + norepinephrine sulfate + PAP  (cytosol)
   Genes: SULT1A3

45. methylamine:oxygen oxidoreductase (deaminating) (copper-containing), EC 1.4.3.21, 1.4.3.22
   H2O + methylamine + O2 → formaldehyde + H+ + H2O2 + NH3  (cytosol)
   Genes: AOC1 or AOC3 or AOC2
   Evidence: PMID 11136547, 14715500, 9131641

46. S-(hydroxymethyl)glutathione formaldehyde-lyase (glutathione-forming), EC 4.4.1.22
   formaldehyde + GSH ⇌ hydroxymethylglutathione  (cytosol)

47. alcohol dehydrogenase (formaldehyde), EC 1.1.1.1
   formaldehyde + GSH + NAD+ ⇌ formylglutathione + H+ + NADH  (cytosol)
   Genes: ADHFE1 or ADH6 or ADH1A or ADH7 or ADH5 or ADH1C

48. aryl sulfotransferase (PAPS), EC 2.8.2.1
   PAPS + triiodothyronine → 3,5,3-triiodothyronine-4-sulfate + H+ + PAP  (cytosol)
   Genes: SULT1A1 or SULT1A2 or SULT1A4 or SULT1A3

49. L-tyrosine,tetrahydrobiopterin:oxygen oxidoreductase(3-hydroxylating), EC 1.14.16.2
   O2 + tetrahydrobiopterin + tyrosine → 4alpha-hydroxytetrahydrobiopterin + L-dopa  (cytosol)
   Genes: TH

50. 3,4-dihydroxy-L-phenylalanine:oxygen oxidoreductase, EC 1.14.18.1
   2 L-dopa + O2 → 2 H2O + 2 L-dopaquinone  (cytosol)
   Genes: TYR

51. 1,2-benzenediol:oxygen oxidoreductase, EC 1.14.18.1
   O2 + 2 tyrosine → 2 L-dopa  (cytosol)
   Genes: TYR

52. tyrosinase (4-coumarate), EC 1.14.18.1
   2 4-coumarate + O2 → 2 caffeate  (cytosol)

53. Acetylation of Tyrosine, EC 2.3.1.1
   acetyl-CoA + tyrosine → CoA + H+ + N-Acetyl-Tyrosine  (mitochondria)
   Evidence: PMID 7705801, 2507878, 11005799

54. Alternative Route for Formation of Succinylacetone, from Fumarylacetoacetate
   fumarylacetoacetate + H+ + NADH → NAD+ + Succinyl-Acetoacetate  (cytosol)
   Evidence: PMID 270706, 8790725, 12052898, 16448836, 7246125, 8776026

55. Alternative Route for Formation of Succinylacetone, from Succinyl-Acetoacetate
   H+ + Succinyl-Acetoacetate → CO2 + Succinylacetone  (cytosol)
   Evidence: PMID 270706, 8790725, 12052898, 16448836, 7246125, 8776026

56. Alternative Route for Formation of Succinylacetone, from Maleylacetoacetate
   4-maleylacetoacetate + H+ + NADH → NAD+ + Succinyl-Acetoacetate  (cytosol)
   Evidence: PMID 270706, 8790725, 12052898, 16448836, 7246125, 8776026

57. Formation of vanilpyruvic acid from Vanilalanine, EC 2.6.1.2
   3-O-methyldopa + AKG ⇌ glutamate + vanilpyruvic acid  (cytosol)
   Genes: GPT2 or GPT

58. Formation of Vanil-Lactate
   H+ + NADH + vanilpyruvic acid ⇌ NAD+ + Vanil-Lactate  (cytosol)

59. Acetylation of 3-Methoxy-Tyrosine
   3-O-methyldopa + acetyl-CoA → CoA + H+ + N-Acetylvanilalanine  (mitochondria)

60. 3, 4-Dihydroxyphenylethanol:NADP+ Reductase, EC 1.1.1.2
   3,4-dihydroxyphenylacetaldehyde + H+ + NADPH → NADP+ + 3,4-Dihydroxyphenylethanol  (cytosol)
   Genes: AKR1A1
   Evidence: PMID 10797558

61. Gamma-Glutamyltransferase, EC 2.3.2.2
   5-S-glutathionyl-L-dopa + H2O ⇌ glutamate + 5-S-Cysteinylglycine Dopa  (extracellular)
   Genes: GGT5
   Evidence: PMID 9195564

62. Cysteinylglycine Dipeptidase
   H2O + 5-S-Cysteinylglycine Dopa → 5-S-cysteinyldopa + glycine  (extracellular)
   Evidence: PMID 9195564

63. L-dopachrome reduction
   H+ + L-dopachrome + NADH ⇌ 2-carboxy-2,3-dihydro-5,6-dihydroxyindole + NAD+  (cytosol)
   Evidence: PMID 11744399

64. tyrosinase (2-carboxy-2,3-dihydro-5,6-dihydroxyindole), EC 1.14.18.1
   2 2-carboxy-2,3-dihydro-5,6-dihydroxyindole + O2 → 2 H2O + 2 L-dopachrome  (cytosol)
   Genes: TYR

65. L-Dopachrome Decarboxylation
   H+ + L-dopachrome → CO2 + 5,6-dihydroxyindole  (cytosol)
   Evidence: PMID 23683503

66. Tyrosinase: 5, 6-Dihydroxyindole Oxygen Oxidoreductase, EC 1.14.18.1
   2 5,6-dihydroxyindole + O2 → 2 H2O + 2 indole-5,6-quinone  (cytosol)
   Genes: TYR
   Evidence: PMID 24548101

67. 5,6-dihydroxyindole-2-carboxylate to eumelanin conversion
   5,6-dihydroxyindole-2-carboxylate + O2 + indole-5,6-quinone → H2O + eumelanin  (cytosol)

68. Phenylacetaldehyde:NAD+ oxidoreductase, EC 1.2.1.5, 1.2.1.39
   H2O + NAD+ + phenylacetaldehyde → 2 H+ + NADH + phenylacetate  (mitochondria)
   Genes: ALDH3B1 or ALDH3A1 or ALDH3B2
   Evidence: PMID 15230339

69. Aldehyde:NADP+ oxidoreductase, EC 1.2.1.5
   2 H+ + NADPH + phenylacetate ⇌ H2O + NADP+ + phenylacetaldehyde  (mitochondria)
   Genes: ALDH3B1 or ALDH3A1 or ALDH3B2
   Evidence: PMID 17379813, 18621017

70. thyroid peroxidase (iodine), EC 1.11.1.8
   iodine + tyrosine → 3-iodo-L-tyrosine + H+ + iodide  (cytosol)
   Genes: TPO

71. thyroid peroxidase (3-iodo-L-tyrosine), EC 1.11.1.8
   3-iodo-L-tyrosine + iodine → 3,5-diiodo-L-tyrosine + H+ + iodide  (cytosol)
   Genes: TPO

72. iodide:hydrogen-peroxide oxidoreductase, EC 1.11.1.8
   2 H+ + H2O2 + 2 iodide → 2 H2O + iodine  (cytosol)
   Genes: TPO

73. Leukoaminochrome Autoxidation
   leukoaminochrome + O2 → H2O2 + 2,3-Dihydro-1H-Indole-5,6-Dione  (cytosol)
   Evidence: PMID 22966478

74. Dt-Diaphorase: NADP Quinone Oxireductase, EC 1.6.5.2
   H+ + 2,3-Dihydro-1H-Indole-5,6-Dione + NADPH → leukoaminochrome + NADP+  (cytosol)
   Genes: NQO1
   Evidence: PMID 22966478

75. Dt-Diaphorase: NAD Quinone Oxireductase, EC 1.6.5.2
   H+ + 2,3-Dihydro-1H-Indole-5,6-Dione + NADH → leukoaminochrome + NAD+  (cytosol)
   Genes: NQO1
   Evidence: PMID 22966478

76. aminochrome tautomerisation to 5,6-dihydroxyindole
   2,3-Dihydro-1H-Indole-5,6-Dione → 5,6-dihydroxyindole  (cytosol)
   Evidence: PMID 17395592
   Note: Non-enzymatic rearrangement of aminochrome (dopaminochrome) to 5,6-dihydroxyindole (PMID:17395592); RHEA:70199 is catalysed only by an insect enzyme (Drosophila yellow-h).

77. 2, 3-Dihydro-1H-Indole-5, 6-Dione Glutathione Conjugation, EC 2.5.1.18
   GSH + 2,3-Dihydro-1H-Indole-5,6-Dione ⇌ 5-S-glutathionyl-aminochrome reduced  (cytosol)
   Genes: GSTM2
   Evidence: PMID 24548101

Genes: TYRP1, STS, UGT1A1, UGT2B10, UGT2B28, UGT2B4, UGT1A6, UGT2B7, UGT2B15, UGT2B17, UGT2B11, UGT1A5, UGT1A9, UGT1A10, UGT1A3, UGT1A7, UGT1A4, GSTK1, MPO, TYR, DDC, AOC1, MAOB, AOC3, AOC2, MAOA, ALDH3B1, ALDH3A1, ALDH3B2, AOX1, TPO, SULT1A1, SULT1A2, SULT1A4, SULT1A3, DUOX1, DUOX2, ADHFE1, ADH6, ADH1A, ADH7, ADH5, ADH1C, TH, GPT2, GPT, AKR1A1, GGT5, NQO1, GSTM2